Citric Acid Cycle in Staphylococcus aureus
Subsystem of KBase model GCF_001456215.1, a genome-scale metabolic model of Staphylococcus aureus. It holds 3 reactions and 5 genes.
The model file names no subsystems; reactions are grouped by the subsystem or pathway that their identifiers have in BiGG, VMH, KEGG or MetaCyc, so a group may be only a fragment of its pathway.

1. fumarate reductase (rxn08528_c0), EC 1.3.99.1
   Fumarate + 2-Demethylmenaquinol 8 <=> Succinate + 2-Demethylmenaquinone 8  (cytosol)
   Genes: NI36_RS05530 or NI36_RS05525 or (NI36_RS05530 and NI36_RS05535)

2. fumarate reductase (rxn08527_c0), EC 1.3.99.1
   Fumarate + Menaquinol 8 <=> Succinate + Menaquinone 8  (cytosol)
   Genes: NI36_RS05530 or NI36_RS05525 or (NI36_RS05530 and NI36_RS05535)

3. Malate dehydrogenase (menaquinone 8 as acceptor) (rxn08901_c0), EC 1.1.99.16
   L-Malate + Menaquinone 8 => Oxaloacetate + Menaquinol 8  (cytosol)
   Genes: NI36_RS13005 and NI36_RS11665

Genes: NI36_RS05530, NI36_RS05525, NI36_RS05535, NI36_RS13005, NI36_RS11665